draft (petemeng/metagenomics-best-practices): Mannan Metabolism
Organism: an organism or community that the file does not name
7 reactions and 2 genes.
The model file names no subsystems; reactions are grouped by the subsystem or pathway that their identifiers have in BiGG, VMH, KEGG or MetaCyc, so a group may be only a fragment of its pathway.

1. Hydrolysis of galactomannan (GALMAN4)
   Galactomannan(n=4 repeat units mannose, alpha-1,4 man) + 3 H2O -> D-Galactose + 3 D-Mannose  (cytosol)
   Genes: SGB_016__k141_14549_13 and SGB_016__k141_14549_3

2. Hydrolysis of galactomannan (GALMAN6)
   Galactomannan(n=6 repeat units mannose, alpha-1,4 man) + 5 H2O -> 2 D-Galactose + 4 D-Mannose  (cytosol)
   Genes: SGB_016__k141_14549_13 and SGB_016__k141_14549_3

3. Hydrolysis of glucomannan (GLCMAN4)
   Glucomannan (n=4 repeat units, glc beta-1,4 man) + 3 H2O -> D-Glucose + 3 D-Mannose  (cytosol)
   Genes: SGB_016__k141_14549_13 and SGB_016__k141_14549_3

4. Hydrolysis of glucomannan (GLCMAN6)
   Glucomannan (n=6 repeat units, glc beta-1,4 man) + 5 H2O -> 2 D-Glucose + 4 D-Mannose  (cytosol)
   Genes: SGB_016__k141_14549_13 and SGB_016__k141_14549_3

5. Mannase (MANA3)
   H2O + Mannotetraose -> D-Mannose + Mannotriose (beta-1,4)  (cytosol)
   Genes: SGB_016__k141_14549_13

6. Mannase (MANA2)
   H2O + Mannotriose (beta-1,4) -> D-Mannose + Mannobiose (beta-1,4)  (cytosol)
   Genes: SGB_016__k141_14549_13

7. Mannase (MANA1)
   H2O + Mannobiose (beta-1,4) -> 2 D-Mannose  (cytosol)
   Genes: SGB_016__k141_14549_13

Genes: SGB_016__k141_14549_13, SGB_016__k141_14549_3